output_pathwaytools_CFT073 (PaulineGHG/aucomana): urea cycle
Organism: an organism or community that the file does not name
4 reactions and 6 genes.

1. Carbamoyl-phosphate synthase
   2 ATP + hydrogencarbonate + ammonium => 2 ADP + phosphate + carbamoyl phosphate + 2 H+  (cytosol)
   Genes: (c0040) or (c0041)

2. Ornithine carbamoyltransferase
   L-ornithine + carbamoyl phosphate <=> H+ + L-citrulline + phosphate  (cytosol)
   Genes: (c5353) or (c5348)

3. Argininosuccinate synthase
   L-aspartate + ATP + L-citrulline => H+ + L-arginino-succinate + diphosphate + AMP  (cytosol)
   Genes: c3929

4. Argininosuccinate lyase
   L-arginino-succinate <=> fumarate + L-arginine  (cytosol)
   Genes: c4919